One subsystem of blankName (saracardoso/Metabolic_Models), a genome-scale metabolic model of Homo sapiens: 19 reactions and 11 genes.

1. MAR03301, EC 1.3.3.6
   linoleoyl-CoA + O2 → H2O2 + trans,cis,cis-2,9,12-octadecatrienoyl-CoA  (peroxisome)
   Genes: ACOX3 or ACOX1
   Evidence: PMID 8973539, 10407780, 11356167

2. MAR03302, EC 4.2.1.17
   H2O + trans,cis,cis-2,9,12-octadecatrienoyl-CoA → (3S)-3-hydroxylinoleoyl-CoA  (peroxisome)
   Genes: HADHA and EHHADH and ECI1 and ECI2
   Evidence: PMID 9920399, 10407780, 7923814, 9568246

3. MAR03304, EC 1.1.1.35, 1.1.1.211
   (3S)-3-hydroxylinoleoyl-CoA + NAD+ → 3-oxolinoleoyl-CoA + H+ + NADH  (peroxisome)
   Genes: ACAA1 and EHHADH and HSD17B4
   Evidence: PMID 7846063

4. MAR03305, EC 2.3.1.16
   3-oxolinoleoyl-CoA + CoA → acetyl-CoA + cis,cis-palmito-7,10-dienoyl-CoA  (peroxisome)
   Genes: ACAA1 and MYO5B
   Evidence: PMID 10407780, 9920399, 7923814, 9568246

5. MAR03306, EC 1.3.3.6
   cis,cis-palmito-7,10-dienoyl-CoA + O2 → H2O2 + trans,cis,cis-2,7,10-hexadecatrienoyl-CoA  (peroxisome)
   Genes: ACOX3 or ACOX1
   Evidence: PMID 8973539, 10407780, 11356167 Closed in the default model.

6. MAR03307, EC 4.2.1.17
   H2O + trans,cis,cis-2,7,10-hexadecatrienoyl-CoA → (3S)-3-hydroxy-cis,cis-palmito-7,10-dienoyl-CoA  (peroxisome)
   Genes: HADHA and EHHADH and ECI1 and ECI2
   Evidence: PMID 9920399, 9568246, 7923814, 10407780, 7775433, 10407780

7. MAR03309, EC 1.1.1.35, 1.1.1.211
   (3S)-3-hydroxy-cis,cis-palmito-7,10-dienoyl-CoA + NAD+ → 3-oxo-cis,cis-7,10-hexadecadienoyl-CoA + H+ + NADH  (peroxisome)
   Genes: ACAA1 and EHHADH and HSD17B4
   Evidence: PMID 10407780, 7775433

8. MAR03310, EC 2.3.1.16
   3-oxo-cis,cis-7,10-hexadecadienoyl-CoA + CoA → acetyl-CoA + cis,cis-myristo-5,8-dienoyl-CoA  (peroxisome)
   Genes: ACAA1 and MYO5B
   Evidence: PMID 10407780, 9568246, 7923814, 9920399, 7775433, 10407780

9. MAR03311, EC 1.3.3.6
   cis,cis-myristo-5,8-dienoyl-CoA + O2 → H2O2 + trans-2-cis,cis-5,8-tetradecatrienoyl-CoA  (peroxisome)
   Genes: ACOX3 or ACOX1
   Evidence: PMID 8973539, 10407780, 11356167

10. MAR03312, EC 4.2.1.17
   H2O + trans-2-cis,cis-5,8-tetradecatrienoyl-CoA → 3(S)-hydroxy-(5Z,8Z)-tetradecadienoyl-CoA  (peroxisome)
   Genes: HADHA and EHHADH and ECI1 and ECI2
   Evidence: PMID 9920399, 10407780, 7923814, 9568246

11. MAR03314, EC 1.1.1.35, 1.1.1.211
   3(S)-hydroxy-(5Z,8Z)-tetradecadienoyl-CoA + NAD+ → 3-oxo-cis,cis-5,8-tetradecadienoyl-CoA + H+ + NADH  (peroxisome)
   Genes: ACAA1 and EHHADH and HSD17B4
   Evidence: PMID 11451959

12. MAR03315, EC 2.3.1.16
   3-oxo-cis,cis-5,8-tetradecadienoyl-CoA + CoA → acetyl-CoA + cis,cis-3,6-dodecadienoyl-CoA  (peroxisome)
   Genes: ACAA1 and MYO5B
   Evidence: PMID 10407780, 9920399, 7923814, 9568246

13. MAR03316, EC 5.3.3.8
   cis,cis-3,6-dodecadienoyl-CoA → trans,cis-lauro-2,6-dienoyl-CoA  (peroxisome)
   Genes: HADHA and EHHADH and ECI1 and ECI2
   Evidence: PMID 10407780

14. MAR03317, EC 4.2.1.17
   H2O + trans,cis-lauro-2,6-dienoyl-CoA → (3S)-3-hydroxydodec-cis-6-enoyl-CoA  (peroxisome)
   Genes: HADHA and EHHADH and ECI1 and ECI2
   Evidence: PMID 9920399, 10407780, 7923814, 9568246

15. MAR03319, EC 1.1.1.35, 1.1.1.211
   (3S)-3-hydroxydodec-cis-6-enoyl-CoA + NAD+ → 3-oxolaur-6-cis-enoyl-CoA + H+ + NADH  (peroxisome)
   Genes: ACAA1 and EHHADH and HSD17B4

16. MAR03320, EC 2.3.1.16
   3-oxolaur-6-cis-enoyl-CoA + CoA → 4-cis-decenoyl-CoA + acetyl-CoA  (peroxisome)
   Genes: ACAA1 and MYO5B
   Evidence: PMID 7923814, 9920399, 10407780, 9568246

17. MAR03321, EC 1.3.3.6
   4-cis-decenoyl-CoA → 2-trans-4-cis-decadienoyl-CoA + 2 H+  (peroxisome)
   Genes: ACOX3 or ACOX1
   Evidence: PMID 8973539, 10407780, 11356167

18. MAR03322, EC 1.3.1.34
   2-trans-4-cis-decadienoyl-CoA + H+ + NADH → NAD+ + trans-3-decenoyl-CoA  (peroxisome)
   Genes: DECR1 or DECR2
   Evidence: PMID 7775433, 11356164

19. MAR03323, EC 5.3.3.8
   (2E)-decenoyl-CoA ⇌ trans-3-decenoyl-CoA  (peroxisome)
   Genes: HADHA and EHHADH and ECI1 and ECI2

Subsystem: Beta oxidation of di-unsaturated fatty acids (n-6) (peroxisomal)